One subsystem of SRR9222338.asm1 (Gibbons-Lab/2021_microbiome_course_data), a genome-scale metabolic model of an organism or community that the file does not name: 9 reactions and 17 genes.
The model file names no subsystems; reactions are grouped by the subsystem or pathway that their identifiers have in BiGG, VMH, KEGG or MetaCyc, so a group may be only a fragment of its pathway.

- L-Alanine <-> D-Alanine in the cytosol. Alanine racemase (EC 5.1.1.1), encoded by k79_111_47 or k79_2253_3 or k79_2382_4 or k79_629_194.
- 2-Oxoglutarate + L-Alanine <-> L-Glutamate + Pyruvate in the cytosol. L-alanine transaminase (EC 2.6.1.2), encoded by k79_1615_11 or k79_1669_1 or k79_273_9 or k79_3_2 or k79_671_21.
- 2-Oxoglutarate + L-Aspartate <-> L-Glutamate + Oxaloacetate in the cytosol. Aspartate transaminase (EC 2.6.1.1), encoded by k79_1615_11 or k79_273_9 or k79_3_2 or k79_671_21.
- L-Asparagine + H2O -> L-Aspartate + Ammonium in the periplasm. L-asparaginase (EC 3.5.1.1, 3.5.1.38, 3.5.5.4), encoded by k79_111_11 or k79_129_12.
- L-Asparagine + H2O -> L-Aspartate + Ammonium in the cytosol. L-asparaginase (EC 3.5.1.1, 3.5.1.38, 3.5.5.4), encoded by k79_111_11 or k79_129_12 or k79_1429_3 or k79_3860_28.
- L-Aspartate + ATP + L-Glutamine + H2O -> AMP + L-Asparagine + L-Glutamate + H+ + Diphosphate in the cytosol. Asparagine synthase (glutamine-hydrolysing) (EC 6.3.5.4), encoded by k79_3860_28.
- L-Aspartate + ATP + Ammonium -> AMP + L-Asparagine + H+ + Diphosphate in the cytosol. Asparagine synthetase (EC 6.3.1.1, 6.3.5.4), encoded by k79_111_11 or k79_3506_34.
- L-Aspartate + H2O + O2 -> Hydrogen peroxide + Ammonium + Oxaloacetate in the cytosol. L-aspartate oxidase (EC 1.4.3.16, 1.4.3.2), encoded by k79_4105_24.
- L-Aspartate -> Fumarate + Ammonium in the cytosol. L-aspartase (EC 4.3.1.1), encoded by k79_2268_3 or k79_713_29.

Subsystem: Alanine and Aspartate Metabolism